One subsystem of model_Tgondii_diamond (BioSystemsUM/merlinv4_paper), a genome-scale metabolic model of Toxoplasma gondii ME49: 13 reactions and 13 genes.

- 5-Phospho-alpha-D-ribose 1-diphosphate + 5-FU <=> Diphosphate + 5-Fluorouridine monophosphate in the inside. 5-FU + 5-Phospho-alpha-D-ribose 1-diphosphate <=> 5-Fluorouridine monophosphate + Diphosphate (EC 2.4.2.10), encoded by TGME49_259660.
- ATP + 5-Fluorouridine monophosphate <=> 5-Fluorouridine diphosphate + ADP in the inside. ATP + 5-Fluorouridine monophosphate <=> ADP + 5-Fluorouridine diphosphate (EC 2.7.4.14), encoded by TGME49_257740.
- H2O + 5-Fluorodeoxyuridine diphosphate + Thioredoxin disulfide <=> 5-Fluorouridine diphosphate + Thioredoxin in the inside. 5-Fluorodeoxyuridine diphosphate + Thioredoxin disulfide + H2O <=> 5-Fluorouridine diphosphate + Thioredoxin (EC 1.17.4.1), encoded by TGME49_294640 or TGME49_207060.
- 5-Fluorouridine diphosphate + ATP <=> ADP + 5-Fluorouridine triphosphate in the inside. ATP + 5-Fluorouridine diphosphate <=> ADP + 5-Fluorouridine triphosphate (EC 2.7.4.6), encoded by TGME49_307603 or TGME49_202210 or TGME49_257740 or TGME49_295350 or TGME49_230460.
- 5-Phospho-alpha-D-ribose 1-diphosphate + Thioguanine <=> Diphosphate + 6-Thioguanosine monophosphate in the inside. Thioguanine + 5-Phospho-alpha-D-ribose 1-diphosphate <=> 6-Thioguanosine monophosphate + Diphosphate (EC 2.4.2.8), encoded by HXGPRT [TGME49_200320].
- H2O + 6-Thioxanthine 5'-monophosphate + ATP + L-Glutamine <=> Diphosphate + L-Glutamate + 6-Thioguanosine monophosphate + AMP in the inside. 6-Thioxanthine 5'-monophosphate + ATP + L-Glutamine + H2O <=> 6-Thioguanosine monophosphate + AMP + Diphosphate + L-Glutamate (EC 6.3.5.2), encoded by TGME49_230450.
- 5-Phospho-alpha-D-ribose 1-diphosphate + 6-Methylmercaptopurine <=> Diphosphate + 6-Methylthiopurine 5'-monophosphate ribonucleotide in the inside. 6-Methylmercaptopurine + 5-Phospho-alpha-D-ribose 1-diphosphate <=> 6-Methylthiopurine 5'-monophosphate ribonucleotide + Diphosphate (EC 2.4.2.8), encoded by HXGPRT [TGME49_200320].
- 5-Phospho-alpha-D-ribose 1-diphosphate + 6-Mercaptopurine <=> Diphosphate + 6-Thioinosine-5'-monophosphate in the inside. 6-Mercaptopurine + 5-Phospho-alpha-D-ribose 1-diphosphate <=> 6-Thioinosine-5'-monophosphate + Diphosphate (EC 2.4.2.8), encoded by HXGPRT [TGME49_200320].
- H2O + 6-Thioinosine-5'-monophosphate + NAD+ <=> 6-Thioxanthine 5'-monophosphate + H+ + NADH in the inside. 6-Thioinosine-5'-monophosphate + NAD+ + H2O <=> 6-Thioxanthine 5'-monophosphate + NADH + H+ (EC 1.1.1.205), encoded by IMPDH [TGME49_233110].
- H2O + 5'-Deoxy-5-fluorocytidine <=> Ammonia + 5'-Deoxy-5-fluorouridine in the inside. 5'-Deoxy-5-fluorocytidine + H2O <=> 5'-Deoxy-5-fluorouridine + Ammonia (EC 3.5.4.5), encoded by TGME49_239630.
- ATP + 5-Fluorodeoxyuridine monophosphate <=> 5-Fluorodeoxyuridine diphosphate + ADP in the inside. ATP + 5-Fluorodeoxyuridine monophosphate <=> ADP + 5-Fluorodeoxyuridine diphosphate (EC 2.7.4.14), encoded by TGME49_257740.
- 5-Fluorodeoxyuridine diphosphate + ATP <=> ADP + 5-Fluorodeoxyuridine triphosphate in the inside. ATP + 5-Fluorodeoxyuridine diphosphate <=> ADP + 5-Fluorodeoxyuridine triphosphate (EC 2.7.4.6), encoded by TGME49_257740 or TGME49_295350 or TGME49_307603 or TGME49_202210 or TGME49_230460.
- H2O + 5-Fluorodeoxyuridine triphosphate <=> Diphosphate + 5-Fluorodeoxyuridine monophosphate in the inside. 5-Fluorodeoxyuridine triphosphate + H2O <=> 5-Fluorodeoxyuridine monophosphate + Diphosphate (EC 3.6.1.23), encoded by TGME49_233140.

Genes: TGME49_294640, TGME49_207060, TGME49_257740, TGME49_295350, TGME49_307603, TGME49_202210, TGME49_230460, TGME49_259660, HXGPRT, IMPDH, TGME49_230450, TGME49_233140, TGME49_239630

Subsystem: Drug metabolism - other enzymes